# Pentose phosphate pathway - Colwellia sp. PAMC 20917
KEGG pathway coz00030
Organism: Colwellia sp. PAMC 20917 (Prokaryotes > Bacteria > other Gammaproteobacteria > Colwellia)
Derived from the reference map by orthology, which does not show that the pathway is active here.
Class: Metabolism > Carbohydrate metabolism

## Pentose phosphate pathway (Pentose phosphate cycle) (module M00004, complete in this genome)
Step 1: beta-D-Glucose 6-phosphate => D-Glucono-1,5-lactone 6-phosphate. beta-D-Glucose 6-phosphate + NADP+ <=> D-Glucono-1,5-lactone 6-phosphate + NADPH + H+ (R02736, EC 1.1.1.363, 1.1.1.49). Catalysed by glucose-6-phosphate 1-dehydrogenase: A3Q34_01375. Alternatively: beta-D-Glucose 6-phosphate + NAD+ <=> D-Glucono-1,5-lactone 6-phosphate + NADH + H+ (R10907, EC 1.1.1.363). Catalysed by glucose-6-phosphate 1-dehydrogenase: A3Q34_01375.
Step 2: D-Glucono-1,5-lactone 6-phosphate => 6-Phospho-D-gluconate. D-Glucono-1,5-lactone 6-phosphate + H2O <=> 6-Phospho-D-gluconate (R02035, EC 3.1.1.31). Catalysed by 6-phosphogluconolactonase: A3Q34_01370.
Step 3: 6-Phospho-D-gluconate => D-Ribulose 5-phosphate. 6-Phospho-D-gluconate + NADP+ <=> D-Ribulose 5-phosphate + CO2 + NADPH + H+ (R01528, EC 1.1.1.44). Catalysed by 6-phosphogluconate dehydrogenase: A3Q34_01345. Alternatively: 6-Phospho-D-gluconate + NAD+ <=> D-Ribulose 5-phosphate + CO2 + NADH + H+ (R10221, EC 1.1.1.343). Catalysed by 6-phosphogluconate dehydrogenase: A3Q34_01345.
Step 4: D-Ribulose 5-phosphate <=> D-Xylulose 5-phosphate (R01529, EC 5.1.3.1). Catalysed by ribulose-phosphate 3-epimerase: A3Q34_12490.
Step 5: From the product of step 3: D-Ribulose 5-phosphate <=> D-Ribose 5-phosphate. D-Ribose 5-phosphate <=> D-Ribulose 5-phosphate (R01056, EC 5.3.1.6). Catalysed by ribose 5-phosphate isomerase A: A3Q34_06285.
Step 6: D-Ribose 5-phosphate + D-Xylulose 5-phosphate <=> Sedoheptulose 7-phosphate + D-Glyceraldehyde 3-phosphate. Sedoheptulose 7-phosphate + D-Glyceraldehyde 3-phosphate <=> D-Ribose 5-phosphate + D-Xylulose 5-phosphate (R01641, EC 2.2.1.1). Catalysed by transketolase: A3Q34_07475.
Step 7: Sedoheptulose 7-phosphate + D-Glyceraldehyde 3-phosphate <=> D-Erythrose 4-phosphate + D-Fructose 6-phosphate (R08575, EC 2.2.1.2). Catalysed by transaldolase: A3Q34_06710, A3Q34_19290.
Step 8: D-Erythrose 4-phosphate + D-Xylulose 5-phosphate <=> D-Fructose 6-phosphate + D-Glyceraldehyde 3-phosphate. D-Fructose 6-phosphate + D-Glyceraldehyde 3-phosphate <=> D-Erythrose 4-phosphate + D-Xylulose 5-phosphate (R01067, EC 2.2.1.1). Catalysed by transketolase: A3Q34_07475.
Step 9: D-Fructose 6-phosphate <=> alpha-D-Glucose 6-phosphate. alpha-D-Glucose 6-phosphate <=> D-Fructose 6-phosphate (R13199, EC 5.3.1.9). Catalysed by glucose-6-phosphate isomerase: pgi (A3Q34_01570), A3Q34_06035, A3Q34_10555, pgi (A3Q34_13460), A3Q34_19295.
Step 10: alpha-D-Glucose 6-phosphate <=> beta-D-Glucose 6-phosphate (R02739, EC 5.3.1.9). Catalysed by glucose-6-phosphate isomerase: pgi, A3Q34_06035, A3Q34_10555, A3Q34_19295.

## Entner-Doudoroff pathway, glucose-6P => glyceraldehyde-3P + pyruvate (module M00008, complete in this genome)
Step 1: beta-D-Glucose 6-phosphate => D-Glucono-1,5-lactone 6-phosphate. Reaction R02736 (A3Q34_01375), as in step 1 of module M00004.
Step 2: D-Glucono-1,5-lactone 6-phosphate => 6-Phospho-D-gluconate. Reaction R02035 (A3Q34_01370), as in step 2 of module M00004.
Step 3: 6-Phospho-D-gluconate => 2-Dehydro-3-deoxy-6-phospho-D-gluconate. 6-Phospho-D-gluconate <=> 2-Dehydro-3-deoxy-6-phospho-D-gluconate + H2O (R02036, EC 4.2.1.12). Catalysed by phosphogluconate dehydratase: A3Q34_01365.
Step 4: 2-Dehydro-3-deoxy-6-phospho-D-gluconate <=> D-Glyceraldehyde 3-phosphate + Pyruvate (R05605, EC 4.1.2.14). Catalysed by 2-dehydro-3-deoxyphosphogluconate aldolase / (4S)-4-hydroxy-2-oxoglutarate aldolase: A3Q34_01355, A3Q34_10540.

## Formaldehyde assimilation, ribulose monophosphate pathway (module M00345, partly present)
Step 1: D-Ribulose 5-phosphate + Formaldehyde <=> D-arabino-Hex-3-ulose 6-phosphate. Reaction R05338. No gene is listed for this step.
Step 2: D-arabino-Hex-3-ulose 6-phosphate <=> D-Fructose 6-phosphate. Reaction R05339. No gene is listed for this step.
Step 3: D-Fructose 6-phosphate => D-Fructose 1,6-bisphosphate. ATP + D-Fructose 6-phosphate <=> ADP + D-Fructose 1,6-bisphosphate (R00756, EC 2.7.1.11). Catalysed by 6-phosphofructokinase 1: A3Q34_01390.
Step 4: D-Fructose 1,6-bisphosphate <=> D-Glyceraldehyde 3-phosphate. D-Fructose 1,6-bisphosphate <=> Glycerone phosphate + D-Glyceraldehyde 3-phosphate (R01068, EC 4.1.2.13). Catalysed by fructose-bisphosphate aldolase, class II: A3Q34_07490, A3Q34_10545.

## Further reactions
  D-Ribose 5-phosphate <=> 5-Phospho-alpha-D-ribose 1-diphosphate. ATP + D-Ribose 5-phosphate <=> AMP + 5-Phospho-alpha-D-ribose 1-diphosphate (R01049, EC 2.7.6.1). Catalysed by ribose-phosphate pyrophosphokinase: A3Q34_15440.
  2-Dehydro-3-deoxy-D-gluconate => 2-Dehydro-3-deoxy-6-phospho-D-gluconate. ATP + 2-Dehydro-3-deoxy-D-gluconate <=> ADP + 2-Dehydro-3-deoxy-6-phospho-D-gluconate (R01541, EC 2.7.1.45). Catalysed by 2-dehydro-3-deoxygluconokinase: A3Q34_10535.
  D-Fructose 1,6-bisphosphate => D-Fructose 6-phosphate. D-Fructose 1,6-bisphosphate + H2O <=> D-Fructose 6-phosphate + Orthophosphate (R00762, EC 3.1.3.11). Catalysed by fructose-1,6-bisphosphatase I: A3Q34_08195, A3Q34_10550.
  alpha-D-Glucose 6-phosphate <=> beta-D-Fructose 6-phosphate (R02740, EC 5.3.1.9). Catalysed by glucose-6-phosphate isomerase: pgi, A3Q34_06035, A3Q34_10555, A3Q34_19295.
  D-Gluconic acid => 2-Keto-D-gluconic acid. D-Gluconic acid + FAD <=> 2-Keto-D-gluconic acid + FADH2 (R01741, EC 1.1.99.3). Catalysed by gluconate 2-dehydrogenase gamma chain: A3Q34_11550.
  alpha-D-Ribose 1-phosphate <=> D-Ribose 5-phosphate (R01057, EC 5.4.2.2, 5.4.2.7). Catalysed by phosphoglucomutase: A3Q34_16100; phosphopentomutase: A3Q34_00445, A3Q34_19300.
  2-Deoxy-D-ribose 1-phosphate <=> 2-Deoxy-D-ribose 5-phosphate (R02749, EC 5.4.2.7). Catalysed by phosphopentomutase: A3Q34_00445, A3Q34_19300.
  2-Deoxy-D-ribose 5-phosphate <=> D-Glyceraldehyde 3-phosphate. 2-Deoxy-D-ribose 5-phosphate <=> D-Glyceraldehyde 3-phosphate + Acetaldehyde (R01066, EC 4.1.2.4). Catalysed by deoxyribose-phosphate aldolase: A3Q34_00430.

## Modules complete in this genome
  Pentose phosphate pathway (Pentose phosphate cycle) (M00004)
  PRPP biosynthesis, ribose-5P => PRPP (M00005)
  Pentose phosphate pathway, oxidative phase, glucose-6P => ribulose-5P (M00006)
  Pentose phosphate pathway, non-oxidative phase, fructose-6P => ribose-5P (M00007)
  Entner-Doudoroff pathway, glucose-6P => glyceraldehyde-3P + pyruvate (M00008)
